AGORA2 Shigella flexneri 2a str 2457T: Propanoate metabolism
Organism: Shigella flexneri 2a str 2457T
6 reactions and 11 genes.

reaction | equation | compartment | EC | gene rule | PMID
Acetoacetyl Coenzyme A:Acetate Coa-Transferase | Acetoacetate + ATP + CoA => Acetoacetyl-CoA + AMP + Diphosphate | cytosol | 6.2.1.16 | unknown gene and S_RS08090 | -
2-Methylisocitrate Dehydratase | (Z)-but-2-ene-1,2,3-tricarboxylate + H2O <=> (2S,3R)-3-hydroxybutane-1,2,3-tricarboxylate | cytosol | 4.2.1.99 | S_RS07135 | -
Methylmalonyl-CoA mutase | Succinyl-CoA <=> (R)-methylmalonyl-CoA(5-) | cytosol | 5.4.99.2 | S_RS16185 | -
2-Oxobutanoate formate lyase | 2-Oxobutanoate + CoA => Formate + Propanoyl-CoA | cytosol | 2.3.1.54 | (S_RS19375 or S_RS27585 or S_RS04255 or S_RS17515 or S_RS05020) or S_RS17515 | -
Phosphate acetyltransferase | phosphate + Propanoyl-CoA => CoA + Propanoyl phosphate | cytosol | 2.3.1.8 | S_RS13195 | -
Propionate kinase | ADP + Propanoyl phosphate <=> ATP + Propionate | cytosol | 2.7.2.1 | (S_RS17520 or S_RS13190) or S_RS17520 | -

Genes: S_RS08090, S_RS07135, S_RS16185, S_RS19375, S_RS27585, S_RS04255, S_RS17515, S_RS05020, S_RS17520, S_RS13190, S_RS13195